Pseudomonas_E_iridis_S37_bc32_testmultiplegenomes (TheMEMOLab/SalmonMicrobialGenomeAtlas_SMGA): Glyoxylate and dicarboxylate metabolism
Organism: an organism or community that the file does not name
16 reactions and 26 genes.

1. Formate Dehydrogenase, EC 1.2.1.2
   Formate + NAD+ => CO2 + NADH  (cytosol)
   Genes: Pseudomonas_E_iridis_S37_bc32__testmultiplegenomes.RAST.CDS.2155 or (Pseudomonas_E_iridis_S37_bc32__testmultiplegenomes.RAST.CDS.2159 or Pseudomonas_E_iridis_S37_bc32__testmultiplegenomes.RAST.CDS.2158 or Pseudomonas_E_iridis_S37_bc32__testmultiplegenomes.RAST.CDS.2157) or Pseudomonas_E_iridis_S37_bc32__testmultiplegenomes.RAST.CDS.4666 or Pseudomonas_E_iridis_S37_bc32__testmultiplegenomes.RAST.CDS.2156

2. glu-L[c]:ferredoxin oxidoreductase (transaminating)
   Oxidized ferredoxin + 2 L-glutamate <=> 2-Oxoglutarate + Reduced ferredoxin + L-glutamine  (cytosol)
   Genes: Pseudomonas_E_iridis_S37_bc32__testmultiplegenomes.RAST.CDS.392

3. Glyoxylate synthase, reversible
   CoA + H+ + L-malate <=> Acetyl-CoA + glyoxylate + H2O  (cytosol)
   Genes: Pseudomonas_E_iridis_S37_bc32__testmultiplegenomes.RAST.CDS.5538

4. glyoxalate carboligase, EC 4.1.1.47
   2 glyoxylate + H+ => 2-Hydroxy-3-oxopropanoate + CO2  (cytosol)
   Genes: Pseudomonas_E_iridis_S37_bc32__testmultiplegenomes.RAST.CDS.3319

5. hydroxypyruvate isomerase, EC 5.3.1.22
   3-hydroxypyruvate <=> 2-Hydroxy-3-oxopropanoate  (cytosol)
   Genes: Pseudomonas_E_iridis_S37_bc32__testmultiplegenomes.RAST.CDS.3320

6. tartronate semialdehyde reductase irreversible
   2-Hydroxy-3-oxopropanoate + H+ + NADH => D-glycerate + NAD+  (cytosol)
   Genes: Pseudomonas_E_iridis_S37_bc32__testmultiplegenomes.RAST.CDS.3321

7. Glycerate Kinase, EC 2.7.1.165, 2.7.1.31
   ATP + D-glycerate => D-Glycerate 2-phosphate + ADP + H+  (cytosol)
   Genes: Pseudomonas_E_iridis_S37_bc32__testmultiplegenomes.RAST.CDS.3322

8. tartronate semialdehyde reductase, NADP
   2-Hydroxy-3-oxopropanoate + H+ + NADPH <=> D-glycerate + NADP+  (cytosol)
   Genes: Pseudomonas_E_iridis_S37_bc32__testmultiplegenomes.RAST.CDS.3321

9. Glyoxylate Oxidase
   glyoxylate + H2O + NAD+ => 2 H+ + NADH + oxalate(2-)  (cytosol)
   Genes: Pseudomonas_E_iridis_S37_bc32__testmultiplegenomes.RAST.CDS.5739 or Pseudomonas_E_iridis_S37_bc32__testmultiplegenomes.RAST.CDS.1673 or Pseudomonas_E_iridis_S37_bc32__testmultiplegenomes.RAST.CDS.2903 or Pseudomonas_E_iridis_S37_bc32__testmultiplegenomes.RAST.CDS.5376 or Pseudomonas_E_iridis_S37_bc32__testmultiplegenomes.RAST.CDS.5149

10. Glycolate dehydrogenase (NAD), EC 1.1.1.26, 1.1.1.29, 1.1.1.79
   glyoxylate + H+ + NADH => glycolate + NAD+  (cytosol)
   Genes: Pseudomonas_E_iridis_S37_bc32__testmultiplegenomes.RAST.CDS.3984

11. Glycolate oxidase, EC 1.1.3.15
   glycolate + O2 => glyoxylate + Hydrogen peroxide  (cytosol)
   Genes: Pseudomonas_E_iridis_S37_bc32__testmultiplegenomes.RAST.CDS.2694

12. Glycolate Dehydrogenase (NADP), EC 1.1.1.79
   glyoxylate + H+ + NADPH => glycolate + NADP+  (cytosol)
   Genes: Pseudomonas_E_iridis_S37_bc32__testmultiplegenomes.RAST.CDS.3984 or Pseudomonas_E_iridis_S37_bc32__testmultiplegenomes.RAST.CDS.3984

13. Glycolate oxidase
   glycolate + Ubiquinone-8 => glyoxylate + Ubiquinol-8  (cytosol)
   Genes: (Pseudomonas_E_iridis_S37_bc32__testmultiplegenomes.RAST.CDS.2696 or Pseudomonas_E_iridis_S37_bc32__testmultiplegenomes.RAST.CDS.2695) and Pseudomonas_E_iridis_S37_bc32__testmultiplegenomes.RAST.CDS.2697 and Pseudomonas_E_iridis_S37_bc32__testmultiplegenomes.RAST.CDS.2694

14. Glycolate oxidase
   glycolate + Menaquinone 8 => glyoxylate + Menaquinol 8  (cytosol)
   Genes: Pseudomonas_E_iridis_S37_bc32__testmultiplegenomes.RAST.CDS.2697 and Pseudomonas_E_iridis_S37_bc32__testmultiplegenomes.RAST.CDS.2694 and (Pseudomonas_E_iridis_S37_bc32__testmultiplegenomes.RAST.CDS.2696 or Pseudomonas_E_iridis_S37_bc32__testmultiplegenomes.RAST.CDS.2695)

15. Glycolate oxidase
   2-Demethylmenaquinone 8 + glycolate => 2-Demethylmenaquinol 8 + glyoxylate  (cytosol)
   Genes: (Pseudomonas_E_iridis_S37_bc32__testmultiplegenomes.RAST.CDS.2695 or Pseudomonas_E_iridis_S37_bc32__testmultiplegenomes.RAST.CDS.2696) and Pseudomonas_E_iridis_S37_bc32__testmultiplegenomes.RAST.CDS.2697 and Pseudomonas_E_iridis_S37_bc32__testmultiplegenomes.RAST.CDS.2694

16. Phosphoglycolate Phosphatase, EC 3.1.3.18
   2-phosphonatoglycolate(3-) + H2O => glycolate + phosphate  (cytosol)
   Genes: (Pseudomonas_E_iridis_S37_bc32__testmultiplegenomes.RAST.CDS.5605 or Pseudomonas_E_iridis_S37_bc32__testmultiplegenomes.RAST.CDS.4822) or Pseudomonas_E_iridis_S37_bc32__testmultiplegenomes.RAST.CDS.899 or Pseudomonas_E_iridis_S37_bc32__testmultiplegenomes.RAST.CDS.899 or Pseudomonas_E_iridis_S37_bc32__testmultiplegenomes.RAST.CDS.812